Pathway: Biosynthesis of nucleotide sugars - Wolbachia endosymbiont of Dirofilaria (Dirofilaria) immitis
KEGG pathway wef01250
Organism: Wolbachia endosymbiont of Dirofilaria (Dirofilaria) immitis (Prokaryotes > Bacteria > Alphaproteobacteria > Wolbachia)
Projected from a reference pathway through KEGG orthologs, so not all of it need apply to this organism.
Class: Pathway map

[UDP-MurNAc biosynthesis, Fru-6P => UDP-MurNAc (module M00995, partly present)]
Step 1: D-Fructose 6-phosphate => D-Glucosamine 6-phosphate. L-Glutamine + D-Fructose 6-phosphate <=> L-Glutamate + D-Glucosamine 6-phosphate (R00768, EC 2.6.1.16). Catalysed by glutamine---fructose-6-phosphate transaminase (isomerizing): glmS (GOY12_03490).
Step 2: D-Glucosamine 6-phosphate => alpha-D-Glucosamine 1-phosphate. Reaction R02060. No gene is listed for this step.
Step 3: alpha-D-Glucosamine 1-phosphate => N-Acetyl-alpha-D-glucosamine 1-phosphate. Acetyl-CoA + alpha-D-Glucosamine 1-phosphate <=> CoA + N-Acetyl-alpha-D-glucosamine 1-phosphate (R05332, EC 2.3.1.157). Catalysed by bifunctional UDP-N-acetylglucosamine pyrophosphorylase / glucosamine-1-phosphate N-acetyltransferase: GOY12_02900.
Step 4: N-Acetyl-alpha-D-glucosamine 1-phosphate => UDP-N-acetyl-alpha-D-glucosamine. UTP + N-Acetyl-alpha-D-glucosamine 1-phosphate <=> Diphosphate + UDP-N-acetyl-alpha-D-glucosamine (R00416, EC 2.7.7.23). Catalysed by bifunctional UDP-N-acetylglucosamine pyrophosphorylase / glucosamine-1-phosphate N-acetyltransferase: GOY12_02900.
Step 5: UDP-N-acetyl-alpha-D-glucosamine => UDP-N-acetyl-3-(1-carboxyvinyl)-D-glucosamine. Phosphoenolpyruvate + UDP-N-acetyl-alpha-D-glucosamine <=> UDP-N-acetyl-3-(1-carboxyvinyl)-D-glucosamine + Orthophosphate (R00660, EC 2.5.1.7). Catalysed by UDP-N-acetylglucosamine 1-carboxyvinyltransferase: murA (GOY12_03245).
Step 6: UDP-N-acetyl-3-(1-carboxyvinyl)-D-glucosamine => UDP-N-acetylmuramate. UDP-N-acetylmuramate + NAD+ <=> UDP-N-acetyl-3-(1-carboxyvinyl)-D-glucosamine + NADH + H+ (R03191, EC 1.3.1.98). Catalysed by UDP-N-acetylmuramate dehydrogenase: murB (GOY12_01465). Alternatively: UDP-N-acetylmuramate + NADP+ <=> UDP-N-acetyl-3-(1-carboxyvinyl)-D-glucosamine + NADPH + H+ (R03192, EC 1.3.1.98). Catalysed by UDP-N-acetylmuramate dehydrogenase: murB.

[Further reactions]
  D-Mannose 6-phosphate <=> D-Mannose 1-phosphate (R01818, EC 5.4.2.8). Catalysed by phosphomannomutase: GOY12_01205.
